CDP-diacylglycerol biosynthesis II in an organism or community that the file does not name
Subsystem of Generated by homology with MetaCyc database (JunGeng/Microbiota-D3), a genome-scale metabolic model of an organism or community that the file does not name. It holds 3 reactions and 3 genes.

- glycerone phosphate + NADH-P-OR-NOP + H+ => sn-glycerol 3-phosphate + NAD(P)+ in the system. glycerol-3-phosphate dehydrogenase (EC 1.1.1.94), encoded by WP_002574511.1.
- Acyl-[acyl-carrier protein] + ACYL-SN-GLYCEROL-3P => Acyl carrier protein + 1-acyl-2-hexadecenoyl-sn-glycero-3-phosphate in the system. 1-acylglycerol-3-phosphate acyltransferase;lysophosphatidate acyltransferase;acyl-[acp]:1-acyl-sn-glycerol-3-phosphate 2-O-acyltransferase;1-acyl-sn-gylcerol-3-phosphate acyl transferase (EC 2.3.1.51), encoded by WP_002576747.1.
- CTP + 1-acyl-2-hexadecenoyl-sn-glycero-3-phosphate + H+ => CDP-DAG + diphosphate in the system. phosphatidate cytidylyltransferase;CTP:phosphatidate cytidyltransferase;CDP-diacylglycerol synthase (EC 2.7.7.41), encoded by WP_002574807.1.